Biosynthesis of type II polyketide backbone - Plantactinospora sp. KBS50
KEGG pathway plk01056
Organism: Plantactinospora sp. KBS50 (Prokaryotes > Bacteria > Actinomycetota > Plantactinospora)
The steps and any description are KEGG's general ones. This genome's genes are matched to them by orthology.
Class: Metabolism > Metabolism of terpenoids and polyketides

[Reactions]
- Malonyl-CoA => 3,5,7,9,11,13,15-Heptaoxo-hexadecanoyl-[acp]. 8 Malonyl-CoA + Acyl-carrier protein <=> 3,5,7,9,11,13,15-Heptaoxo-hexadecanoyl-[acp] + 8 CO2 + 8 CoA (R09258, EC 2.3.1.-). Catalysed by minimal PKS ketosynthase (KS/KS alpha): CIK06_11005; minimal PKS chain-length factor (CLF/KS beta): CIK06_11010; minimal PKS acyl carrier protein: CIK06_11015.
- 3,5,7,9,11,13,15-Heptaoxo-hexadecanoyl-[acp] <=> 7,9,12-Octaketide intermediate 1 (R09259). Catalysed by minimal PKS ketosynthase (KS/KS alpha): CIK06_11005; minimal PKS chain-length factor (CLF/KS beta): CIK06_11010; minimal PKS acyl carrier protein: CIK06_11015.
- Malonamoyl-[acyl-carrier protein] + Malonyl-CoA => 18-Carbamoyl-3,5,7,9,11,13,15,17-octaoxooctadecanoyl-[acp]. Malonamoyl-[acyl-carrier protein] + 8 Malonyl-CoA <=> 18-Carbamoyl-3,5,7,9,11,13,15,17-octaoxooctadecanoyl-[acp] + 8 CO2 + 8 CoA (R11516, EC 2.3.1.260). Catalysed by minimal PKS ketosynthase (KS/KS alpha): CIK06_11005; minimal PKS chain-length factor (CLF/KS beta): CIK06_11010; minimal PKS acyl carrier protein: CIK06_11015.
- Malonyl-CoA => 3,5,7,9,11,13,15,17,19-Nonaoxo-eicosanoyl-[acp]. 10 Malonyl-CoA + Acyl-carrier protein <=> 3,5,7,9,11,13,15,17,19-Nonaoxo-eicosanoyl-[acp] + 10 CO2 + 10 CoA (R06643, EC 2.3.1.235, 2.3.1.-). Catalysed by minimal PKS ketosynthase (KS/KS alpha): CIK06_11005; minimal PKS chain-length factor (CLF/KS beta): CIK06_11010; minimal PKS acyl carrier protein: CIK06_11015.
- Acetyl-CoA + Malonyl-CoA => 3,5,7,9,11,13,15-Heptaoxo-hexadecanoyl-[acp]. Acetyl-CoA + 7 Malonyl-CoA + Acyl-carrier protein <=> 3,5,7,9,11,13,15-Heptaoxo-hexadecanoyl-[acp] + 7 CO2 + 7 CoA (R06635, EC 2.3.1.-). Catalysed by minimal PKS ketosynthase (KS/KS alpha): CIK06_11005; minimal PKS chain-length factor (CLF/KS beta): CIK06_11010; minimal PKS acyl carrier protein: CIK06_11015.
- Butanoyl-CoA + Malonyl-CoA => 3,5,7,9,11,13,15-Heptaoxo-octadecanoyl-[acp]. Butanoyl-CoA + 7 Malonyl-CoA + Acyl-carrier protein <=> 3,5,7,9,11,13,15-Heptaoxo-octadecanoyl-[acp] + 7 CO2 + 7 CoA (R06637, EC 2.3.1.-). Catalysed by minimal PKS ketosynthase (KS/KS alpha): CIK06_11005; minimal PKS chain-length factor (CLF/KS beta): CIK06_11010; minimal PKS acyl carrier protein: CIK06_11015.
- Malonyl-CoA + Propanoyl-CoA => 3,5,7,9,11,13,15,17,19-Nonaoxo-henicosanoyl-[acp]. Propanoyl-CoA + 9 Malonyl-CoA + Acyl-carrier protein <=> 3,5,7,9,11,13,15,17,19-Nonaoxo-henicosanoyl-[acp] + 9 CO2 + 9 CoA (R06644, EC 2.3.1.-). Catalysed by minimal PKS ketosynthase (KS/KS alpha): CIK06_11005; minimal PKS chain-length factor (CLF/KS beta): CIK06_11010; minimal PKS acyl carrier protein: CIK06_11015.
- Butanoyl-CoA + Malonyl-CoA => 3,5,7,9,11,13,15,17,19-Nonaoxo-docosanoyl-[acp]. Butanoyl-CoA + 9 Malonyl-CoA + Acyl-carrier protein <=> 3,5,7,9,11,13,15,17,19-Nonaoxo-docosanoyl-[acp] + 9 CO2 + 9 CoA (R06645, EC 2.3.1.-). Catalysed by minimal PKS ketosynthase (KS/KS alpha): CIK06_11005; minimal PKS chain-length factor (CLF/KS beta): CIK06_11010; minimal PKS acyl carrier protein: CIK06_11015.
